# Mismatch repair - Burkholderia sp. PAMC 28687
KEGG pathway bui03430
Organism: Burkholderia sp. PAMC 28687 (Prokaryotes > Bacteria > Betaproteobacteria > Burkholderia)
The steps and any description are KEGG's general ones. This genome's genes are matched to them by orthology.
Class: Genetic Information Processing > Replication and repair

[Genes]
* AX768_05340: DNA mismatch repair protein MutS [K03555]
* mutL (AX768_12750): DNA mismatch repair protein MutL [K03572]
* AX768_10285: DNA helicase II [K03657; EC 5.6.2.4]
* AX768_10975: ATP-dependent DNA helicase [K03657; EC 5.6.2.4]
* AX768_12385: exodeoxyribonuclease VII large subunit [K03601; EC 3.1.11.6]
* AX768_23235: exodeoxyribonuclease VII small subunit [K03602; EC 3.1.11.6]
* AX768_05190: single-stranded-DNA-specific exonuclease RecJ [K07462; EC 3.1.-.-]
* AX768_00855: single-stranded DNA-binding protein [K03111]
* dnaE (AX768_04615): DNA polymerase III subunit alpha [K02337; EC 2.7.7.7]
* AX768_08210: DNA polymerase III subunit gamma/tau [K02343; EC 2.7.7.7]
* AX768_01680: DNA polymerase III subunit delta [K02340; EC 2.7.7.7]
* AX768_07075: DNA polymerase III subunit delta' [K02341; EC 2.7.7.7]
* AX768_03815: DNA polymerase III subunit epsilon [K02342; EC 2.7.7.7]
* AX768_10600: DNA polymerase III subunit epsilon [K02342; EC 2.7.7.7]
* AX768_03245: DNA polymerase III subunit chi [K02339; EC 2.7.7.7]
* ligA (AX768_05710): DNA ligase (NAD(+)) LigA [K01972; EC 6.5.1.2]
